A KEGG organism pathway
Organism: Gorilla gorilla gorilla (western lowland gorilla) (Eukaryotes > Animals > Mammals > Primates) (part 14 of 15)
The steps and any description are KEGG's general ones. This genome's genes are matched to them by orthology.

Further reactions:
- Protein N6-methyl-L-lysine <=> Protein N6,N6-dimethyl-L-lysine. S-Adenosyl-L-methionine + Protein N6-methyl-L-lysine <=> S-Adenosyl-L-homocysteine + Protein N6,N6-dimethyl-L-lysine (R04866, EC 2.1.1.354, 2.1.1.355, 2.1.1.356, 2.1.1.357, 2.1.1.359, 2.1.1.360, 2.1.1.362, 2.1.1.370, 2.1.1.371, 2.1.1.60). Catalysed by [histone H3]-lysine4 N-trimethyltransferase ASH1L: ASH1L; [histone H3]-lysine4 N-trimethyltransferase MLL1: KMT2A; [histone H3]-lysine4 N-trimethyltransferase MLL2: KMT2D; [histone H3]-lysine4 N-trimethyltransferase MLL3: KMT2C; [histone H3]-lysine4 N-trimethyltransferase MLL5: KMT2E; [histone H3]-lysine9 N-trimethyltransferase SUV39H: SUV39H2, SUV39H1; [histone H3]-lysine9 N-trimethyltransferase EHMT: EHMT2, EHMT1; [histone H3]-lysine4 N-trimethyltransferase SETD1: SETD1B, SETD1A; [histone H3]-lysine36 N-trimethyltransferase: SETD2; [histone H3]-lysine36 N-dimethyltransferase NSD2: NSD2; [histone H3]-lysine4 N-dimethyltransferase / [histone H3]-lysine27 N-dimethyltransferase: NSD3; [histone H3]-lysine4/36 N-trimethyltransferase SMYD: SMYD3, SMYD1, SMYD2; [histone H3]-lysine79 N-trimethyltransferase: DOT1L; [histone H4]-N-methyl-L-lysine20 N-methyltransferase: KMT5C (101139439), KMT5B (101151252); [histone H3]-lysine27 N-trimethyltransferase EZH2: EZH2; [histone H3]-lysine9 N-trimethyltransferase PRDM2: PRDM2; [histone H3]-lysine36 N-dimethyltransferase SETMAR: 101150409, 129534172; [histone H3]-lysine4 N-trimethyltransferase MLL4: KMT2B; [histone H3]-lysine36 N-dimethyltransferase NSD1: NSD1; [histone H3]-lysine27 N-trimethyltransferase EZH1: EZH1; [histone H3]-lysine9 N-trimethyltransferase SETDB2: SETDB2; calmodulin-lysine N-methyltransferase: CAMKMT; [histone H3]-lysine4 N-trimethyltransferase PRDM7/9: PRDM7, PRDM9.
- Protein N6,N6-dimethyl-L-lysine <=> Protein N6,N6,N6-trimethyl-L-lysine. S-Adenosyl-L-methionine + Protein N6,N6-dimethyl-L-lysine <=> S-Adenosyl-L-homocysteine + Protein N6,N6,N6-trimethyl-L-lysine (R04867, EC 2.1.1.354, 2.1.1.355, 2.1.1.356, 2.1.1.359, 2.1.1.360, 2.1.1.366, 2.1.1.60). Catalysed by [histone H3]-lysine4 N-trimethyltransferase ASH1L: ASH1L; [histone H3]-lysine4 N-trimethyltransferase MLL1: KMT2A; [histone H3]-lysine4 N-trimethyltransferase MLL2: KMT2D; [histone H3]-lysine4 N-trimethyltransferase MLL3: KMT2C; [histone H3]-lysine4 N-trimethyltransferase MLL5: KMT2E; [histone H3]-lysine9 N-trimethyltransferase SUV39H: SUV39H2, SUV39H1; [histone H3]-lysine9 N-trimethyltransferase EHMT: EHMT2, EHMT1; [histone H3]-N6,N6-dimethyl-lysine9 N-methyltransferase: SETDB1 (101146215); [histone H3]-lysine4 N-trimethyltransferase SETD1: SETD1B, SETD1A; [histone H3]-lysine36 N-trimethyltransferase: SETD2; [histone H3]-lysine36 N-dimethyltransferase NSD2: NSD2; [histone H3]-lysine4 N-dimethyltransferase / [histone H3]-lysine27 N-dimethyltransferase: NSD3; [histone H3]-lysine4/36 N-trimethyltransferase SMYD: SMYD3, SMYD1, SMYD2; [histone H3]-lysine79 N-trimethyltransferase: DOT1L; [histone H3]-lysine27 N-trimethyltransferase EZH2: EZH2; [histone H3]-lysine9 N-trimethyltransferase PRDM2: PRDM2; [histone H3]-lysine4 N-trimethyltransferase MLL4: KMT2B; [histone H3]-lysine36 N-dimethyltransferase NSD1: NSD1; [histone H3]-lysine27 N-trimethyltransferase EZH1: EZH1; [histone H3]-lysine9 N-trimethyltransferase SETDB2: SETDB2; calmodulin-lysine N-methyltransferase: CAMKMT; [histone H3]-lysine4 N-trimethyltransferase PRDM7/9: PRDM7, PRDM9.
- Glutaminyl-tRNA <=> L-Glutamyl-tRNA(Gln). Glutaminyl-tRNA + L-Glutamate + Orthophosphate + ADP <=> L-Glutamyl-tRNA(Gln) + L-Glutamine + ATP + H2O (R03905, EC 6.3.5.7). Catalysed by aspartyl-tRNA(Asn)/glutamyl-tRNA(Gln) amidotransferase subunit A: QRSL1 (101143242); aspartyl-tRNA(Asn)/glutamyl-tRNA(Gln) amidotransferase subunit B: GATB (101149960); aspartyl-tRNA(Asn)/glutamyl-tRNA(Gln) amidotransferase subunit C: GATC (101133366).
- Chondroitin <=> Dermatan (R04104, EC 5.1.3.19). Catalysed by chondroitin-glucuronate 5-epimerase: DSE (101136014), DSEL (101145938).
- 3-Hydroxyisovaleryl-CoA <=> 3-Methylcrotonyl-CoA. 3-Hydroxyisovaleryl-CoA <=> 3-Methylcrotonyl-CoA + H2O (R04137, EC 4.2.1.17). Catalysed by enoyl-CoA hydratase: ECHS1; enoyl-CoA hydratase / 3-hydroxyacyl-CoA dehydrogenase / 3,2-trans-enoyl-CoA isomerase: EHHADH; enoyl-CoA hydratase / long-chain 3-hydroxyacyl-CoA dehydrogenase: HADHA.
- 2-Acyl-1-alkyl-sn-glycero-3-phosphate <=> 1-Alkyl-2-acylglycerol. 2-Acyl-1-alkyl-sn-glycero-3-phosphate + H2O <=> 1-Alkyl-2-acylglycerol + Orthophosphate (R04162, EC 3.1.3.4). Catalysed by phospholipid phosphatase: PLPP2, PLPP3, PLPP1.
- Globoside <=> alpha-D-Galactosyl-(1->4)-beta-D-galactosyl-(1->4)-beta-D-glucosyl-(1<->1)-ceramide. alpha-D-Galactosyl-(1->4)-beta-D-galactosyl-(1->4)-beta-D-glucosyl-(1<->1)-ceramide + N-Acetyl-D-galactosamine <=> Globoside + H2O (R04184, EC 3.2.1.52). Catalysed by hexosaminidase: HEXA, HEXB.
- alpha-D-Galactosyl-(1->4)-beta-D-galactosyl-(1->4)-beta-D-glucosyl-(1<->1)-ceramide <=> Lactosylceramide. alpha-D-Galactosyl-(1->4)-beta-D-galactosyl-(1->4)-beta-D-glucosyl-(1<->1)-ceramide + H2O <=> D-Galactose + Lactosylceramide (R03618, EC 3.2.1.22). Catalysed by alpha-galactosidase: GLA.
- (2S,3S)-3-Hydroxy-2-methylbutanoyl-CoA <=> 2-Methylacetoacetyl-CoA. (2S,3S)-3-Hydroxy-2-methylbutanoyl-CoA + NAD+ <=> 2-Methylacetoacetyl-CoA + NADH + H+ (R04203, EC 1.1.1.178, 1.1.1.35). Catalysed by 3-hydroxyacyl-CoA dehydrogenase: HADH; enoyl-CoA hydratase / 3-hydroxyacyl-CoA dehydrogenase / 3,2-trans-enoyl-CoA isomerase: EHHADH; 3-hydroxyacyl-CoA dehydrogenase / 3-hydroxy-2-methylbutyryl-CoA dehydrogenase: HSD17B10 (101130538).
- (2S,3S)-3-Hydroxy-2-methylbutanoyl-CoA <=> 2-Methylbut-2-enoyl-CoA. (2S,3S)-3-Hydroxy-2-methylbutanoyl-CoA <=> 2-Methylbut-2-enoyl-CoA + H2O (R04204, EC 4.2.1.17). Catalysed by enoyl-CoA hydratase: ECHS1; enoyl-CoA hydratase / 3-hydroxyacyl-CoA dehydrogenase / 3,2-trans-enoyl-CoA isomerase: EHHADH; enoyl-CoA hydratase / long-chain 3-hydroxyacyl-CoA dehydrogenase: HADHA.
- 2-Methylbut-2-enoyl-CoA <=> (S)-2-Methylbutanoyl-CoA. (S)-2-Methylbutanoyl-CoA + Acceptor <=> 2-Methylbut-2-enoyl-CoA + Reduced acceptor (R03172, EC 1.3.8.1, 1.3.8.5, 1.3.8.7). Catalysed by butyryl-CoA dehydrogenase: ACADS; acyl-CoA dehydrogenase: ACADM; short-chain 2-methylacyl-CoA dehydrogenase: ACADSB.
- 2-Aminoethylphosphonate <=> CMP-2-aminoethylphosphonate. CTP + 2-Aminoethylphosphonate <=> Diphosphate + CMP-2-aminoethylphosphonate (R04247, EC 2.7.7.14). Catalysed by ethanolamine-phosphate cytidylyltransferase: PCYT2.
- CMP-2-aminoethylphosphonate <=> Diacylglyceryl-2-aminoethylphosphonate. CMP-2-aminoethylphosphonate + 1,2-Diacyl-sn-glycerol <=> CMP + Diacylglyceryl-2-aminoethylphosphonate (R04920, EC 2.7.8.1). Catalysed by ethanolaminephosphotransferase: SELENOI; choline/ethanolamine phosphotransferase: CEPT1.
- trans-3-Hydroxy-L-proline <=> 1-Pyrroline-2-carboxylate. trans-3-Hydroxy-L-proline <=> 1-Pyrroline-2-carboxylate + H2O (R04374, EC 4.2.1.77). Catalysed by trans-L-3-hydroxyproline dehydratase: L3HYPDH (101151045).
- 1-(1-Alkenyl)-sn-glycero-3-phosphoethanolamine <=> O-1-Alk-1-enyl-2-acyl-sn-glycero-3-phosphoethanolamine. Acyl-CoA + 1-(1-Alkenyl)-sn-glycero-3-phosphoethanolamine <=> CoA + O-1-Alk-1-enyl-2-acyl-sn-glycero-3-phosphoethanolamine (R04413, EC 2.3.1.121). Catalysed by lysophospholipid acyltransferase: LPCAT4.
- O-1-Alk-1-enyl-2-acyl-sn-glycero-3-phosphoethanolamine <=> 1-Alkyl-2-acylglycerophosphoethanolamine. 1-Alkyl-2-acylglycerophosphoethanolamine + 2 Ferrocytochrome b5 + Oxygen + 2 H+ <=> O-1-Alk-1-enyl-2-acyl-sn-glycero-3-phosphoethanolamine + 2 Ferricytochrome b5 + 2 H2O (R04571, EC 1.14.19.77). Catalysed by plasmanylethanolamine desaturase: PEDS1 (101124230).
- O-1-Alk-1-enyl-2-acyl-sn-glycero-3-phosphoethanolamine <=> 1-Alkenyl-2-acylglycerol. O-1-Alk-1-enyl-2-acyl-sn-glycero-3-phosphoethanolamine + CMP <=> 1-Alkenyl-2-acylglycerol + CDP-ethanolamine (R07384, EC 2.7.8.1). Catalysed by ethanolaminephosphotransferase: SELENOI; choline/ethanolamine phosphotransferase: CEPT1.
- O-1-Alk-1-enyl-2-acyl-sn-glycero-3-phosphoethanolamine <=> 2-Acyl-1-(1-alkenyl)-sn-glycero-3-phosphate. O-1-Alk-1-enyl-2-acyl-sn-glycero-3-phosphoethanolamine + H2O <=> 2-Acyl-1-(1-alkenyl)-sn-glycero-3-phosphate + Ethanolamine (R07385, EC 3.1.4.4). Catalysed by phospholipase D1/2: PLD1, PLD2; phospholipase D3/4: PLD4, PLD3.
- Phosphatidylinositol-3,4,5-trisphosphate <=> 1-Phosphatidyl-D-myo-inositol 4,5-bisphosphate. Phosphatidylinositol-3,4,5-trisphosphate + H2O <=> 1-Phosphatidyl-D-myo-inositol 4,5-bisphosphate + Orthophosphate (R04513, EC 3.1.3.67). Catalysed by phosphatidylinositol-3,4,5-trisphosphate 3-phosphatase and dual-specificity protein phosphatase PTEN: PTEN, 134756931.
- Phosphatidylinositol-3,4,5-trisphosphate <=> 1-Phosphatidyl-D-myo-inositol 4,5-bisphosphate. ATP + 1-Phosphatidyl-D-myo-inositol 4,5-bisphosphate <=> ADP + Phosphatidylinositol-3,4,5-trisphosphate (R04545, EC 2.7.1.153). Catalysed by phosphatidylinositol-4,5-bisphosphate 3-kinase catalytic subunit alpha/beta/delta: PIK3CA (101143811), PIK3CD (101146434), PIK3CB (101152123); phosphatidylinositol-4,5-bisphosphate 3-kinase catalytic subunit gamma: PIK3CG (101153738).
- D-Galactosyl-N-acetyl-D-galactosaminyl-(N-acetylneuraminyl)-D-galactosyl-D-glucosylceramide <=> N-Acetyl-D-galactosaminyl-(N-acetylneuraminyl)-D-galactosyl-D-glucosylceramide. D-Galactosyl-N-acetyl-D-galactosaminyl-(N-acetylneuraminyl)-D-galactosyl-D-glucosylceramide + H2O <=> N-Acetyl-D-galactosaminyl-(N-acetylneuraminyl)-D-galactosyl-D-glucosylceramide + D-Galactose (R04633, EC 3.2.1.23). Catalysed by beta-galactosidase: GLB1.
- N-Acetyl-D-galactosaminyl-(N-acetylneuraminyl)-D-galactosyl-D-glucosylceramide <=> GM3. N-Acetyl-D-galactosaminyl-(N-acetylneuraminyl)-D-galactosyl-D-glucosylceramide + H2O <=> GM3 + N-Acetyl-D-galactosamine (R04586, EC 3.2.1.52). Catalysed by hexosaminidase: HEXA, HEXB.
- GM3 <=> Lactosylceramide. Lactosylceramide + N-Acetylneuraminate <=> GM3 + H2O (R03491, EC 3.2.1.18). Catalysed by sialidase-1: NEU1; sialidase-2/3/4: NEU2, NEU4, NEU3.
- Tetrahydrocortisone <=> 17alpha,21-Dihydroxy-5beta-pregnane-3,11,20-trione. Tetrahydrocortisone + NAD+ <=> 17alpha,21-Dihydroxy-5beta-pregnane-3,11,20-trione + NADH + H+ (R04829, EC 1.1.1.50). Catalysed by 3alpha-hydroxysteroid 3-dehydrogenase / chlordecone reductase: 101148343.
- 17alpha,21-Dihydroxy-5beta-pregnane-3,11,20-trione <=> Cortisone. 17alpha,21-Dihydroxy-5beta-pregnane-3,11,20-trione + NADP+ <=> Cortisone + NADPH + H+ (R02893, EC 1.3.1.3). Catalysed by 3-oxo-5-beta-steroid 4-dehydrogenase: AKR1D1.
- Tetrahydrocortisone <=> 17alpha,21-Dihydroxy-5beta-pregnane-3,11,20-trione. Tetrahydrocortisone + NADP+ <=> 17alpha,21-Dihydroxy-5beta-pregnane-3,11,20-trione + NADPH + H+ (R04830, EC 1.1.1.50). Catalysed by 3alpha-hydroxysteroid 3-dehydrogenase / chlordecone reductase: 101148343.
- Urocortisol <=> Dihydrocortisol. Urocortisol + NAD+ <=> Dihydrocortisol + NADH + H+ (R04832, EC 1.1.1.50). Catalysed by 3alpha-hydroxysteroid 3-dehydrogenase / chlordecone reductase: 101148343.
- Dihydrocortisol <=> Cortisol. Dihydrocortisol + NADP+ <=> Cortisol + NADPH + H+ (R02841, EC 1.3.1.3). Catalysed by 3-oxo-5-beta-steroid 4-dehydrogenase: AKR1D1.
- Urocortisol <=> Dihydrocortisol. Urocortisol + NADP+ <=> Dihydrocortisol + NADPH + H+ (R04833, EC 1.1.1.50). Catalysed by 3alpha-hydroxysteroid 3-dehydrogenase / chlordecone reductase: 101148343.
- 21-Deoxycortisol <=> 11beta-Hydroxyprogesterone. 21-Deoxycortisol + [Oxidized NADPH---hemoprotein reductase] + H2O <=> 11beta-Hydroxyprogesterone + [Reduced NADPH---hemoprotein reductase] + Oxygen (R04852, EC 1.14.14.19). Catalysed by steroid 17alpha-monooxygenase / 17alpha-hydroxyprogesterone deacetylase: CYP17A1.
- 5-Hydroxyindoleacetaldehyde <=> 5-Hydroxyindoleacetate. 5-Hydroxyindoleacetaldehyde + NAD+ + H2O <=> 5-Hydroxyindoleacetate + H+ + NADH (R04903, EC 1.2.1.3). Catalysed by aldehyde dehydrogenase (NAD+): ALDH3A2, ALDH1B1, ALDH2, 115935842, 129524687; aldehyde dehydrogenase family 9 member A1: ALDH9A1; aldehyde dehydrogenase family 7 member A1: ALDH7A1, 101149382.
- 5-Hydroxyindoleacetaldehyde <=> 5-Hydroxyindoleacetate. 5-Hydroxyindoleacetaldehyde + Oxygen + H2O <=> 5-Hydroxyindoleacetate + Hydrogen peroxide (R04904, EC 1.2.3.1). Catalysed by aldehyde oxidase: AOX1, 101136449, 115933782.
- 5-Hydroxykynurenamine <=> 4,6-Dihydroxyquinoline. 5-Hydroxykynurenamine + H2O + Oxygen <=> 4,6-Dihydroxyquinoline + Ammonia + Hydrogen peroxide + H2O (R04908, EC 1.4.3.4). Catalysed by monoamine oxidase: MAOA, MAOB.
- 5-Hydroxykynurenamine <=> 5-Hydroxykynurenine. 5-Hydroxykynurenamine + CO2 <=> 5-Hydroxykynurenine (R04909, EC 4.1.1.28). Catalysed by aromatic-L-amino-acid/L-tryptophan decarboxylase: DDC.
- Se-Methyl-L-selenocysteine <=> Methaneselenol. Se-Methyl-L-selenocysteine + H2O <=> Pyruvate + Ammonia + Methaneselenol (R09366, EC 4.4.1.1, 4.4.1.13). Catalysed by kynurenine---oxoglutarate transaminase / cysteine-S-conjugate beta-lyase / glutamine---phenylpyruvate transaminase: KYAT3, KYAT1; cystathionine gamma-lyase: CTH.
- L-Selenocystathionine <=> Selenohomocysteine. L-Selenocystathionine + H2O <=> Selenohomocysteine + Ammonia + Pyruvate (R04941, EC 4.4.1.13). Catalysed by kynurenine---oxoglutarate transaminase / cysteine-S-conjugate beta-lyase / glutamine---phenylpyruvate transaminase: KYAT3, KYAT1.
- Selenohomocysteine <=> L-Selenomethionine. Selenohomocysteine + 5-Methyltetrahydropteroyltri-L-glutamate <=> L-Selenomethionine + Tetrahydropteroyltri-L-glutamate (R09365, EC 2.1.1.13). Catalysed by 5-methyltetrahydrofolate--homocysteine methyltransferase: MTR.
- L-Selenomethionine <=> Methaneselenol. L-Selenomethionine + H2O <=> Methaneselenol + Ammonia + 2-Oxobutanoate (R04770, EC 4.4.1.1). Catalysed by cystathionine gamma-lyase: CTH.
- L-Selenomethionine <=> Selenomethionyl-tRNA(Met). ATP + L-Selenomethionine + tRNA(Met) <=> AMP + Diphosphate + Selenomethionyl-tRNA(Met) (R04773, EC 6.1.1.10). Catalysed by methionyl-tRNA synthetase: MARS1 (101144909), MARS2 (101152225).
- D-Urobilinogen <=> Bilirubin beta-diglucuronide. Bilirubin beta-diglucuronide + 2 H2O + 3 Reduced acceptor <=> D-Urobilinogen + 2 D-Glucuronate + 3 Acceptor (R04979, EC 3.2.1.31). Catalysed by beta-glucuronidase: GUSB.
- GA1 <=> GA2. GA1 + H2O <=> GA2 + D-Galactose (R05112, EC 3.2.1.23). Catalysed by beta-galactosidase: GLB1.
- GA2 <=> Lactosylceramide. GA2 + H2O <=> Lactosylceramide + N-Acetyl-D-galactosamine (R03492, EC 3.2.1.52). Catalysed by hexosaminidase: HEXA, HEXB.
- trans-3-Chloroacrylic acid <=> trans-3-Chloroallyl aldehyde. trans-3-Chloroallyl aldehyde + H2O <=> trans-3-Chloroacrylic acid + 2 H+ (R05237, EC 1.2.1.3). Catalysed by aldehyde dehydrogenase (NAD+): ALDH3A2, ALDH1B1, ALDH2, 115935842, 129524687.
- trans-3-Chloroallyl aldehyde <=> trans-3-Chloro-2-propene-1-ol. trans-3-Chloro-2-propene-1-ol + NAD+ <=> trans-3-Chloroallyl aldehyde + NADH + H+ (R05233, EC 1.1.1.1). Catalysed by S-(hydroxymethyl)glutathione dehydrogenase / alcohol dehydrogenase: 101125574, ADH5, 129534179, 129534225.
- cis-3-Chloroacrylic acid <=> cis-3-Chloroallyl aldehyde. cis-3-Chloroallyl aldehyde + H2O <=> cis-3-Chloroacrylic acid + 2 H+ (R05238, EC 1.2.1.3). Catalysed by aldehyde dehydrogenase (NAD+): ALDH3A2, ALDH1B1, ALDH2, 115935842, 129524687.
- cis-3-Chloroallyl aldehyde <=> cis-3-Chloro-2-propene-1-ol. cis-3-Chloro-2-propene-1-ol + NAD+ <=> cis-3-Chloroallyl aldehyde + NADH + H+ (R05234, EC 1.1.1.1). Catalysed by S-(hydroxymethyl)glutathione dehydrogenase / alcohol dehydrogenase: 101125574, ADH5, 129534179, 129534225.
- Chloroacetic acid <=> Chloroacetaldehyde. Chloroacetaldehyde + NAD+ + H2O <=> Chloroacetic acid + NADH + H+ (R05286, EC 1.2.1.3). Catalysed by aldehyde dehydrogenase (NAD+): ALDH3A2, ALDH1B1, ALDH2, 115935842, 129524687.
- cis-2-Chloro-4-carboxymethylenebut-2-en-1,4-olide <=> 2-Chloromaleylacetate. cis-2-Chloro-4-carboxymethylenebut-2-en-1,4-olide + H2O <=> 2-Chloromaleylacetate (R05511, EC 3.1.1.45). Catalysed by carboxymethylenebutenolidase: CMBL.
- Reduced riboflavin <=> Riboflavin. Reduced riboflavin + NADP+ <=> Riboflavin + NADPH + H+ (R05707, EC 1.5.1.30). Catalysed by biliverdin reductase / flavin reductase: BLVRB.
- 1-Phosphatidyl-1D-myo-inositol 3,5-bisphosphate <=> 1-Phosphatidyl-1D-myo-inositol 3-phosphate. ATP + 1-Phosphatidyl-1D-myo-inositol 3-phosphate <=> ADP + 1-Phosphatidyl-1D-myo-inositol 3,5-bisphosphate (R05802, EC 2.7.1.150). Catalysed by 1-phosphatidylinositol-3-phosphate 5-kinase: PIKFYVE (101152226).
- Sialyl-Tn antigen <=> Tn antigen. CMP-N-acetylneuraminate + Tn antigen <=> CMP + Sialyl-Tn antigen (R05911, EC 2.4.3.3). Catalysed by alpha-N-acetylgalactosaminide alpha-2,6-sialyltransferase (sialyltransferase 7A): ST6GALNAC1.
- GT1aalpha <=> GD1a. CMP-N-acetylneuraminate + GD1a <=> CMP + GT1aalpha (R05945). Catalysed by N-acetylgalactosaminide alpha-2,6-sialyltransferase (sialyltransferase 7F): ST6GALNAC6 (101145608).
- GQ1balpha <=> GT1b. CMP-N-acetylneuraminate + GT1b <=> CMP + GQ1balpha (R05951). Catalysed by N-acetylgalactosaminide alpha-2,6-sialyltransferase (sialyltransferase 7F): ST6GALNAC6.
- GD1a <=> GM1b. CMP-N-acetylneuraminate + GM1b <=> CMP + GD1a (R05959, EC 2.4.3.7). Catalysed by N-acetylgalactosaminide alpha-2,6-sialyltransferase (sialyltransferase 7C): ST6GALNAC3; N-acetylgalactosaminide alpha-2,6-sialyltransferase (sialyltransferase 7D): ST6GALNAC4; N-acetylgalactosaminide alpha-2,6-sialyltransferase (sialyltransferase 7E): ST6GALNAC5 (101145123); N-acetylgalactosaminide alpha-2,6-sialyltransferase (sialyltransferase 7F): ST6GALNAC6.
- Forssman antigen <=> Globoside. UDP-N-acetyl-D-galactosamine + Globoside <=> UDP + Forssman antigen (R05965, EC 2.4.1.88). Catalysed by globoside alpha-N-acetylgalactosaminyltransferase: GBGT1.
- Forssman antigen <=> Globoside. H2O + Forssman antigen <=> N-Acetyl-D-galactosamine + Globoside (R05966, EC 3.2.1.49). Catalysed by alpha-N-acetylgalactosaminidase: NAGA (101132690).
- Globo-H <=> Galactosylgloboside. GDP-L-fucose + Galactosylgloboside <=> GDP + Globo-H (R05968, EC 2.4.1.69). Catalysed by galactoside 2-L-fucosyltransferase 1/2: FUT1, SEC1P, FUT2.
- Sialyl-3-paragloboside <=> IV3NeuAc,III3Fuc-nLc4Cer. GDP-L-fucose + Sialyl-3-paragloboside <=> GDP + IV3NeuAc,III3Fuc-nLc4Cer (R06075, EC 2.4.1.65, 2.4.1.-). Catalysed by galactoside 3(4)-fucosyltransferase 3: FUT3; galactoside alpha-1,3-fucosyltransferase 4: FUT4; galactoside alpha-1,3-fucosyltransferase 5: FUT6, FUT5; galactoside alpha-1,3-fucosyltransferase 7: FUT7 (129524524).
- Fuc-Lc4Cer <=> Lc4Cer. GDP-L-fucose + Lc4Cer <=> GDP + Fuc-Lc4Cer (R06155, EC 2.4.1.65). Catalysed by galactoside 3(4)-fucosyltransferase 3: FUT3.
- Type IA glycolipid <=> ALeb glycolipid. GDP-L-fucose + Type IA glycolipid <=> GDP + ALeb glycolipid (R06162, EC 2.4.1.65). Catalysed by galactoside 3(4)-fucosyltransferase 3: FUT3.
- Type IA glycolipid <=> IV2Fuc-Lc4Cer. UDP-N-acetyl-D-galactosamine + IV2Fuc-Lc4Cer <=> UDP + Type IA glycolipid (R06167, EC 2.4.1.40). Catalysed by histo-blood group ABO system transferase: ABO.
- L-Allothreonine <=> Glycine. L-Allothreonine <=> Glycine + Acetaldehyde (R06171, EC 4.1.2.48). Catalysed by threonine aldolase: 115934703.
- Type II A antigen <=> IV2Fuc-nLc4Cer. UDP-N-acetyl-D-galactosamine + IV2Fuc-nLc4Cer <=> UDP + Type II A antigen (R06187, EC 2.4.1.40). Catalysed by histo-blood group ABO system transferase: ABO.
- Gal-TypeIIA glycolipid <=> Type IIIH glycolipid. GDP-L-fucose + Gal-TypeIIA glycolipid <=> GDP + Type IIIH glycolipid (R06031, EC 2.4.1.69). Catalysed by galactoside 2-L-fucosyltransferase 1/2: FUT1, SEC1P, FUT2.
- Type IIIH glycolipid <=> Type IIIA glycolipid. UDP-N-acetyl-D-galactosamine + Type IIIH glycolipid <=> UDP + Type IIIA glycolipid (R06197, EC 2.4.1.40). Catalysed by histo-blood group ABO system transferase: ABO.
- 20-HETE <=> Arachidonate. Arachidonate + [Reduced NADPH---hemoprotein reductase] + Oxygen <=> 20-HETE + [Oxidized NADPH---hemoprotein reductase] + H2O (R07041, EC 1.14.14.80). Catalysed by long-chain fatty acid omega-monooxygenase: CYP2U1 (101138067); phylloquinone omega-hydroxylase / docosahexaenoic acid omega-hydroxylase / leukotriene-B4 20-monooxygenase: 101125692, 101135418, 101152881.
- 11H-14,15-EETA <=> 15(S)-HPETE. 15(S)-HPETE <=> 11H-14,15-EETA (R07043, EC 1.14.14.1). Catalysed by cytochrome P450 family 2 subfamily J: CYP2J2; cytochrome P450 family 2 subfamily C8: CYP2C8.
- 15(S)-HPETE <=> Arachidonate. Arachidonate + Oxygen <=> 15(S)-HPETE (R01593, EC 1.13.11.33). Catalysed by arachidonate 15-lipoxygenase: 101138809, ALOX15; arachidonate 15-lipoxygenase (second type) / 8-lipoxygenase (S-type): ALOX15B.
- 15(S)-HPETE <=> (15S)-15-Hydroxy-5,8,11-cis-13-trans-eicosatetraenoate. 2 Glutathione + 15(S)-HPETE <=> Glutathione disulfide + (15S)-15-Hydroxy-5,8,11-cis-13-trans-eicosatetraenoate + H2O (R07035, EC 1.11.1.12). Catalysed by phospholipid-hydroperoxide glutathione peroxidase: GPX4.
- 15(S)-HPETE <=> 15H-11,12-EETA (R07042, EC 1.14.14.1). Catalysed by cytochrome P450 family 2 subfamily J: CYP2J2; cytochrome P450 family 2 subfamily C8: CYP2C8.
- 15H-11,12-EETA <=> 11,12,15-THETA. 15H-11,12-EETA + H2O <=> 11,12,15-THETA (R07044, EC 1.14.14.1). Catalysed by cytochrome P450 family 2 subfamily J: CYP2J2.
- 11H-14,15-EETA <=> 11,14,15-THETA. 11H-14,15-EETA + H2O <=> 11,14,15-THETA (R07045, EC 1.14.14.1). Catalysed by cytochrome P450 family 2 subfamily J: CYP2J2.
- 19(S)-HETE <=> Arachidonate. Arachidonate + [Reduced NADPH---hemoprotein reductase] + Oxygen <=> 19(S)-HETE + [Oxidized NADPH---hemoprotein reductase] + H2O (R07046, EC 1.14.14.1, 1.14.14.80, 1.14.14.-). Catalysed by cytochrome P450 family 2 subfamily E1: CYP2E1 (101151246); cytochrome P450 family 2 subfamily J: CYP2J2; long-chain fatty acid omega-monooxygenase: CYP2U1; cytochrome P450 family 2 subfamily C19: 101151965; cytochrome P450 family 4 subfamily F8: 109024954.
- 9(10)-EpOME <=> Linoleate. Linoleate + Oxygen + NADPH + H+ <=> 9(10)-EpOME + NADP+ + H2O (R07055, EC 1.14.14.1, 1.14.14.-). Catalysed by cytochrome P450 family 1 subfamily A2: CYP1A2; cytochrome P450 family 2 subfamily E1: CYP2E1; cytochrome P450 family 2 subfamily J: CYP2J2; cytochrome P450 family 3 subfamily A4: 101149513; cytochrome P450 family 2 subfamily C8: CYP2C8; cytochrome P450 family 2 subfamily C9: CYP2C9; cytochrome P450 family 2 subfamily C19: 101151965.
- 12(13)-EpOME <=> Linoleate. Linoleate + Oxygen + NADPH + H+ <=> 12(13)-EpOME + NADP+ + H2O (R07056, EC 1.14.14.1, 1.14.14.-). Catalysed by cytochrome P450 family 1 subfamily A2: CYP1A2; cytochrome P450 family 2 subfamily E1: CYP2E1; cytochrome P450 family 2 subfamily J: CYP2J2; cytochrome P450 family 3 subfamily A4: 101149513; cytochrome P450 family 2 subfamily C8: CYP2C8; cytochrome P450 family 2 subfamily C9: CYP2C9; cytochrome P450 family 2 subfamily C19: 101151965.
- 1-(1-Alkenyl)-sn-glycero-3-phosphoethanolamine <=> O-1-Alk-1-enyl-2-acyl-sn-glycero-3-phosphoethanolamine. O-1-Alk-1-enyl-2-acyl-sn-glycero-3-phosphoethanolamine + H2O <=> 1-(1-Alkenyl)-sn-glycero-3-phosphoethanolamine + Carboxylate (R07379, EC 3.1.1.4). Catalysed by secretory phospholipase A2: PLA2G12B, PLA2G2C, PLA2G3, PLA2G1B, PLA2G12A, PLA2G2E, PLA2G2A, PLA2G10, PLA2G5, PLA2G2D, PLA2G2F, 115932643, 115933348, 129527628, 129527629; phospholipase B1, membrane-associated: PLB1; cytosolic phospholipase A2: PLA2G4C, PLA2G4E, PLA2G4F, PLA2G4A, PLA2G4D, PLA2G4B, 129529226, 129531982, 129532042, 129534588, 134758744; calcium-independent phospholipase A2: PLA2G6; HRAS-like suppressor 3: PLAAT2, PLAAT3.
- 1-(1-Alkenyl)-sn-glycero-3-phosphoethanolamine <=> 1-(1-Alkenyl)-sn-glycerol. 1-(1-Alkenyl)-sn-glycero-3-phosphoethanolamine + H2O <=> 1-(1-Alkenyl)-sn-glycerol + Ethanolamine phosphate (R07380, EC 3.1.4.-). Catalysed by ectonucleotide pyrophosphatase/phosphodiesterase family member 6: ENPP6 (109025498).
- 1-(1-Alkenyl)-sn-glycero-3-phosphoethanolamine <=> 1-(1-Alkenyl)-sn-glycero-3-phosphate. 1-(1-Alkenyl)-sn-glycero-3-phosphoethanolamine + H2O <=> 1-(1-Alkenyl)-sn-glycero-3-phosphate + Ethanolamine (R07388, EC 3.1.4.39). Catalysed by ectonucleotide pyrophosphatase/phosphodiesterase family member 2: ENPP2 (101136293); lysophospholipase D: GDPD1 (101127852), GDPD3 (101128083).
- (R)-Lipoate <=> Lipoyl-AMP. ATP + (R)-Lipoate <=> Diphosphate + Lipoyl-AMP (R07770, EC 6.3.1.20). Catalysed by medium-chain acyl-CoA ligase / lipoate-activating enzyme: ACSM1.
- 4-Fluoromuconolactone <=> 2-Maleylacetate. 4-Fluoromuconolactone + H2O <=> 2-Maleylacetate + Hydrofluoric acid (R08121, EC 3.1.1.45). Catalysed by carboxymethylenebutenolidase: CMBL.
- 9-cis-Retinol <=> 9-cis-Retinal. 9-cis-Retinol + NAD+ <=> 9-cis-Retinal + NADH + H+ (R08382, EC 1.1.1.315). Catalysed by 11-cis-retinol dehydrogenase / 3alpha-hydroxysteroid dehydrogenase: RDH5.
- 9-cis-Retinal <=> 9-cis-Retinoic acid. 9-cis-Retinal + Oxygen + H2O <=> 9-cis-Retinoic acid + Hydrogen peroxide (R08384, EC 1.2.3.1). Catalysed by aldehyde oxidase: AOX1, 101136449, 115933782.
- 9-cis-Retinal <=> 9-cis-Retinoic acid. 9-cis-Retinal + NAD+ + H2O <=> 9-cis-Retinoic acid + NADH + H+ (R08385, EC 1.2.1.36). Catalysed by retinal dehydrogenase: ALDH1A3, ALDH1A1, ALDH1A2.
- 9-cis-Retinol <=> 9-cis-Retinal. 9-cis-Retinol + NADP+ <=> 9-cis-Retinal + NADPH + H+ (R08383, EC 1.1.1.-). Catalysed by dehydrogenase/reductase SDR family member 4: DHRS4L1, 101144919, 115930536; retinol dehydrogenase 11: RDH11; retinol dehydrogenase 12: RDH12.
- 5alpha-Pregnane-3,20-dione <=> Allopregnanolone. 5alpha-Pregnane-3,20-dione + NADPH + H+ <=> Allopregnanolone + NADP+ (R08957, EC 1.1.1.213). Catalysed by aldo-keto reductase family 1 member C3: AKR1C3, AKR1C8, 101152195.
- Allopregnanolone <=> 5alpha-Pregnane-3alpha,17alpha-diol-20-one. Allopregnanolone + [Reduced NADPH---hemoprotein reductase] + Oxygen <=> 5alpha-Pregnane-3alpha,17alpha-diol-20-one + [Oxidized NADPH---hemoprotein reductase] + H2O (R13213, EC 1.14.14.19). Catalysed by steroid 17alpha-monooxygenase / 17alpha-hydroxyprogesterone deacetylase: CYP17A1.
- 5alpha-Pregnan-20alpha-ol-3-one <=> 5alpha-Pregnane-3alpha,20alpha-diol. 5alpha-Pregnan-20alpha-ol-3-one + NADPH + H+ <=> 5alpha-Pregnane-3alpha,20alpha-diol + NADP+ (R08960, EC 1.1.1.213). Catalysed by aldo-keto reductase family 1 member C3: AKR1C3, AKR1C8, 101152195.
- 5alpha-Pregnane-3alpha,20alpha-diol <=> Allopregnanolone. 5alpha-Pregnane-3alpha,20alpha-diol + NADP+ <=> Allopregnanolone + NADPH + H+ (R08959, EC 1.1.1.149). Catalysed by 20alpha/3alpha-hydroxysteroid dehydrogenase / dihydrodiol dehydrogenase: 101146324, 115936027.
- N-Acetyl-D-galactosamine <=> N-Acetyl-alpha-D-galactosamine 1-phosphate. N-Acetyl-D-galactosamine + ATP <=> N-Acetyl-alpha-D-galactosamine 1-phosphate + ADP (R08967, EC 2.7.1.157). Catalysed by N-acetylgalactosamine kinase: GALK2 (101128070).
- Links Long-chain acyl-CoA and CoA. Long-chain acyl-CoA + H2O <=> Long-chain fatty acid + CoA (R09450, EC 3.1.2.2). Catalysed by acyl-coenzyme A thioesterase 1/2/4: ACOT2, ACOT4; acyl-coenzyme A thioesterase THEM4: 101126259, THEM4 (101140561); acyl-coenzyme A thioesterase 7: ACOT7, 101140727; acyl-coenzyme A thioesterase THEM5: THEM5 (101139248); acyl-coenzyme A thioesterase MBLAC2: MBLAC2 (101143095).
- Prostaglandin F2alpha <=> Prostaglandin H2. Thioredoxin + Prostaglandin H2 <=> Thioredoxin disulfide + Prostaglandin F2alpha (R09506, EC 1.11.1.20). Catalysed by prostamide/prostaglandin F2alpha synthase: PRXL2B (101134253).
- FADH2 <=> FAD. FAD + NADPH + H+ <=> FADH2 + NADP+ (R09520, EC 1.5.1.30). Catalysed by biliverdin reductase / flavin reductase: BLVRB.

Name of this pathway: Metabolic pathways - Gorilla gorilla gorilla (western lowland gorilla)
KEGG pathway ggo01100
